ecoli_k12_genome (kshitijtandon/fisabio-gapseq-workshop): ectoine biosynthesis
Organism: an organism or community that the file does not name
3 reactions and 4 genes.

reaction | equation | compartment | EC | gene rule | PMID
rxn00337_c0: ATP:L-aspartate 4-phosphotransferase | ATP + L-Aspartate <=> ADP + 4-Phospho-L-aspartate | cytosol | 2.7.2.4 | NP_414543.1 or NP_418375.1 | -
rxn01643_c0: L-Aspartate-4-semialdehyde:NADP+ oxidoreductase (phosphorylating) | Phosphate + NADP + L-Aspartate4-semialdehyde <=> H+ + NADPH + 4-Phospho-L-aspartate | cytosol | 1.2.1.11 | NP_417891.1 | -
rxn04786_c0: L-2,4-diaminobutyrate:2-oxoglutarate 4-aminotransferase | L-Glutamate + L-Aspartate4-semialdehyde <=> 2-Oxoglutarate + L-2,4-Diaminobutyrate | cytosol | 2.6.1.76 | NP_417148.1 | -